Pyrimidine metabolism in Clostridium sp. CAG:91
Subsystem of 1262845.0 (lanl/friendlyNets), a genome-scale metabolic model of Clostridium sp. CAG:91. It holds 43 reactions and 26 genes.
The model file names no subsystems; reactions are grouped by the subsystem or pathway that their identifiers have in BiGG, VMH, KEGG or MetaCyc, so a group may be only a fragment of its pathway.

1. ATP:CMP phosphotransferase (rxn00364_c0), EC 2.7.4.14, 2.7.4.25
   ATP + CMP + H+ ⇌ ADP + CDP  (cytosol)
   Genes: CDD04642.1 or CDD02222.1 or CDD00164.1 or CDD04552.1

2. ATP:CDP phosphotransferase (rxn00409_c0), EC 2.7.4.6
   ATP + CDP → ADP + CTP  (cytosol)

3. 2'-Deoxyuridine 5'-triphosphate:oxydized-thioredoxin 2'-oxidoreductase (rxn05235_c0), EC 1.17.4.2
   trdrd + CTP → trdox + H2O + dCTP  (cytosol)
   Genes: CDD04274.1 or CDD01926.1 or CDD01339.1

4. dCTP:cytidine 5'-phosphotransferase (rxn01705_c0), EC 2.7.1.48
   dCTP + Cytidine ⇌ CMP + H+ + dCDP  (cytosol)
   Genes: CDD00355.1 or CDD01418.1

5. ATP:dCMP phosphotransferase (rxn01219_c0), EC 2.7.4.14, 2.7.4.25
   dCMP + ATP + H+ ⇌ dCDP + ADP  (cytosol)
   Genes: CDD04642.1 or CDD02222.1 or CDD00164.1 or CDD04552.1

6. dCTP:uridine 5'-phosphotransferase (rxn01674_c0), EC 2.7.1.48
   Uridine + dCTP ⇌ H+ + UMP + dCDP  (cytosol)
   Genes: CDD00355.1 or CDD01418.1

7. dATP:uridine 5'-phosphotransferase (rxn01129_c0), EC 2.7.1.48
   dATP + Uridine ⇌ dADP + H+ + UMP  (cytosol)
   Genes: CDD00355.1 or CDD01418.1

8. dGTP:uridine 5'-phosphotransferase (rxn01370_c0), EC 2.7.1.48
   dGTP + Uridine ⇌ H+ + UMP + dGDP  (cytosol)
   Genes: CDD00355.1 or CDD01418.1

9. ATP:UMP phosphotransferase (rxn00119_c0), EC 2.7.4.14, 2.7.4.22, 2.7.4.4
   ATP + H+ + UMP ⇌ ADP + UDP  (cytosol)
   Genes: CDD03032.1

10. dUTP:uridine 5'-phosphotransferase (rxn01679_c0), EC 2.7.1.48
   Uridine + dUTP ⇌ H+ + UMP + dUDP  (cytosol)
   Genes: CDD00355.1 or CDD01418.1

11. ITP:uridine 5'-phosphotransferase (rxn00715_c0), EC 2.7.1.48
   ITP + Uridine ⇌ H+ + IDP + UMP  (cytosol)
   Genes: CDD00355.1

12. ITP:cytidine 5'-phosphotransferase (rxn00707_c0), EC 2.7.1.48
   ITP + Cytidine ⇌ IDP + CMP + H+  (cytosol)
   Genes: CDD00355.1

13. dUTP:cytidine 5'-phosphotransferase (rxn01706_c0), EC 2.7.1.48
   dUTP + Cytidine ⇌ dUDP + CMP + H+  (cytosol)
   Genes: CDD00355.1 or CDD01418.1

14. dGTP:cytidine 5'-phosphotransferase (rxn01510_c0), EC 2.7.1.48
   dGTP + Cytidine ⇌ CMP + H+ + dGDP  (cytosol)
   Genes: CDD00355.1 or CDD01418.1

15. dATP:cytidine 5'-phosphotransferase (rxn01128_c0), EC 2.7.1.48
   dATP + Cytidine ⇌ CMP + H+ + dADP  (cytosol)
   Genes: CDD00355.1 or CDD01418.1

16. NADPH:oxidized-thioredoxin oxidoreductase (rxn05289_c0), EC 1.6.4.5, 1.8.1.9
   NADPH + H+ + trdox ⇌ NADP + trdrd  (cytosol)
   Genes: CDD01272.1

17. 2'-Deoxyuridine 5'-triphosphate:oxydized-thioredoxin 2'-oxidoreductase (rxn05236_c0), EC 1.17.4.2
   UTP + trdrd → H2O + dUTP + trdox  (cytosol)
   Genes: CDD04274.1 or CDD01926.1 or CDD01339.1

18. dUTP nucleotidohydrolase (rxn01519_c0), EC 3.6.1.19, 3.6.1.23
   H2O + dUTP → PPi + 2 H+ + dUMP  (cytosol)
   Genes: CDD04287.1

19. dCMP aminohydrolase (rxn01217_c0), EC 3.5.4.12
   H2O + H+ + dCMP → dUMP + NH3  (cytosol)
   Genes: CDC99235.1

20. (S)-Dihydroorotate amidohydrolase (rxn01465_c0), EC 3.5.2.3
   S-Dihydroorotate + H2O ⇌ N-Carbamoyl-L-aspartate + H+  (cytosol)
   Genes: CDC99541.1

21. GTP:cytidine 5'-phosphotransferase (rxn00369_c0), EC 2.7.1.-, 2.7.1.48
   GTP + Cytidine → GDP + CMP + H+  (cytosol)
   Genes: CDD00355.1

22. thymidine:phosphate deoxy-alpha-D-ribosyltransferase (rxn01146_c0), EC 2.4.2.2, 2.4.2.4
   Thymidine + Phosphate ⇌ Thymine + deoxyribose-1-phosphate  (cytosol)
   Genes: CDC99905.1

23. deoxyuridine:orthophosphate 2-deoxy-D-ribosyltransferase (rxn01799_c0), EC 2.4.2.1, 2.4.2.23, 2.4.2.3
   Phosphate + Deoxyuridine ⇌ Uracil + deoxyribose-1-phosphate  (cytosol)
   Genes: CDD04259.1 or CDC99905.1

24. UMP:diphosphate phospho-alpha-D-ribosyltransferase (rxn00711_c0), EC 2.4.2.9
   Uracil + PRPP → PPi + H+ + UMP  (cytosol)
   Genes: CDC99236.1

25. Uridine:phosphate alpha-D-ribosyltransferase (rxn01366_c0), EC 2.4.2.2, 2.4.2.3
   Phosphate + Uridine ⇌ Uracil + Ribose 1-phosphate  (cytosol)
   Genes: CDC99905.1

26. Cytidine:orthophosphate alpha-D-ribosyltransferase (rxn01648_c0), EC 2.4.2.2
   Phosphate + Cytidine ⇌ Cytosine + Ribose 1-phosphate  (cytosol)
   Genes: CDC99905.1

27. Cytidine-5'-monophosphate phosphoribohydrolase (rxn00362_c0), EC 3.2.2.10
   ribose-5-phosphate + Cytosine → H2O + CMP  (cytosol)

28. dTTP:cytidine 5'-phosphotransferase (rxn01515_c0), EC 2.7.1.48
   TTP + Cytidine → CMP + H+ + dTDP  (cytosol)
   Genes: CDD00355.1 or CDD01418.1

29. Carbamoyl-phosphate:L-aspartate carbamoyltransferase (rxn01018_c0), EC 2.1.3.2
   Carbamoylphosphate + L-Aspartate → Phosphate + H+ + N-Carbamoyl-L-aspartate  (cytosol)
   Genes: CDC99561.1 or CDC99559.1

30. P1,P4-bis(5'-uridyl)-tetraphosphate uridylohydrolase (rxn00714_c0), EC 3.6.1.17
   UppppU + H2O → UTP + H+ + UMP  (cytosol)
   Genes: CDC99439.1 or CDD01987.1

31. UTP:uridine 5'-phosphotransferase (rxn00712_c0), EC 2.7.1.48
   UTP + Uridine → UDP + H+ + UMP  (cytosol)
   Genes: CDD00355.1 or CDD01418.1

32. UTP:cytidine 5'-phosphotransferase (rxn00368_c0), EC 2.7.1.48
   UTP + Cytidine → UDP + CMP + H+  (cytosol)
   Genes: CDD00355.1

33. UTP:L-glutamine amido-ligase (ADP-forming) (rxn00412_c0), EC 6.3.4.2
   H2O + ATP + L-Glutamine + UTP → ADP + Phosphate + L-Glutamate + CTP + 2 H+  (cytosol)

34. ATP:cytidine 5'-phosphotransferase (rxn00365_c0), EC 2.7.1.-, 2.7.1.213, 2.7.1.48
   ATP + Cytidine → ADP + CMP + H+  (cytosol)
   Genes: CDD00355.1

35. (S)-dihydroorotate:NAD+ oxidoreductase (rxn01361_c0), EC 1.3.1.14, 1.3.3.2
   NAD + S-Dihydroorotate ⇌ NADH + H+ + Orotate  (cytosol)
   Genes: CDC99539.1 or CDC99537.1

36. Orotidine-5'-phosphate:diphosphate phospho-alpha-D-ribosyl-transferase (rxn01362_c0), EC 2.4.2.10
   Orotate + PRPP → PPi + H+ + Orotidylic acid  (cytosol)
   Genes: CDD00042.1

37. orotidine-5'-phosphate carboxy-lyase (UMP-forming) (rxn00710_c0), EC 4.1.1.23
   Orotidylic acid + H+ → UMP + CO2  (cytosol)
   Genes: CDD01924.1

38. Deoxycytidine aminohydrolase (rxn01800_c0), EC 3.5.4.14, 3.5.4.5
   Deoxycytidine + H2O + H+ → Deoxyuridine + NH3  (cytosol)
   Genes: CDD04260.1

39. Cytidine aminohydrolase (rxn01368_c0), EC 3.5.4.5
   H2O + H+ + Cytidine → NH3 + Uridine  (cytosol)
   Genes: CDD04260.1

40. dTTP:uridine 5'-phosphotransferase (rxn01516_c0), EC 2.7.1.48
   Uridine + TTP → H+ + UMP + dTDP  (cytosol)
   Genes: CDD00355.1 or CDD01418.1

41. GTP:uridine 5'-phosphotransferase (rxn00713_c0), EC 2.7.1.48
   GTP + Uridine → GDP + H+ + UMP  (cytosol)
   Genes: CDD00355.1

42. ATP:uridine 5'-phosphotransferase (rxn00709_c0), EC 2.7.1.48
   ATP + Uridine → ADP + H+ + UMP  (cytosol)
   Genes: CDD00355.1

43. ATP:UDP phosphotransferase (rxn00117_c0), EC 2.7.4.6
   ATP + UDP → ADP + UTP  (cytosol)